C5-Branched dibasic acid metabolism - Clostridium beijerinckii NCIMB 14988
KEGG pathway cbei00660
Organism: Clostridium beijerinckii NCIMB 14988 (Prokaryotes > Bacteria > Clostridia > Clostridium)
Genes are placed on KEGG's reference pathway by orthology. The organism may not use every step.
Class: Metabolism > Carbohydrate metabolism

Isoleucine biosynthesis, pyruvate => 2-oxobutanoate (module M00535, partly present)
1. Pyruvate => (R)-2-Methylmalate. Reaction R07399. No gene is listed for this step.
2. (R)-2-Methylmalate <=> 2-Methylmaleate. (R)-2-Methylmalate <=> 2-Methylmaleate + H2O (R03896, EC 4.2.1.35). Catalysed by 3-isopropylmalate/(R)-2-methylmalate dehydratase large subunit: LF65_00253; 3-isopropylmalate/(R)-2-methylmalate dehydratase small subunit: leuD (LF65_00254).
3. 2-Methylmaleate <=> D-erythro-3-Methylmalate. 2-Methylmaleate + H2O <=> D-erythro-3-Methylmalate (R03898, EC 4.2.1.35). Catalysed by 3-isopropylmalate/(R)-2-methylmalate dehydratase large subunit: LF65_00253; 3-isopropylmalate/(R)-2-methylmalate dehydratase small subunit: leuD.
4. D-erythro-3-Methylmalate <=> 2-Oxobutanoate. 2-Oxobutanoate + CO2 + NADH + H+ <=> D-erythro-3-Methylmalate + NAD+ (R00994, EC 1.1.1.85). Catalysed by 3-isopropylmalate dehydrogenase: LF65_00255.

Further reactions
- Pyruvate => (S)-2-Acetolactate. (S)-2-Acetolactate + CO2 <=> 2 Pyruvate (R00226, EC 2.2.1.6). Catalysed by acetolactate synthase I/II/III large subunit: LF65_00256, LF65_01654, LF65_02587, LF65_02750, LF65_02843; acetolactate synthase I/III small subunit: LF65_00251, LF65_02842.
